A KEGG organism pathway
Organism: Pectobacterium parmentieri RNS 08-42-1A (Prokaryotes > Bacteria > Enterobacteria > Pectobacterium) (part 1 of 2)
Genes are placed on KEGG's reference pathway by orthology. The organism may not use every step.

Reaction sequence 1:
(1) L-Glutamate => L-Glutamyl-tRNA(Glu). tRNA(Glu) + L-Glutamate + ATP <=> L-Glutamyl-tRNA(Glu) + Diphosphate + AMP (R05578, EC 6.1.1.17). Catalysed by glutamyl-tRNA synthetase: A8F97_12915.
(2) L-Glutamyl-tRNA(Glu) => (S)-4-Amino-5-oxopentanoate. L-Glutamyl-tRNA(Glu) + NADPH + H+ <=> (S)-4-Amino-5-oxopentanoate + tRNA(Glu) + NADP+ (R04109, EC 1.2.1.70). Catalysed by glutamyl-tRNA reductase: A8F97_06595.
(3) (S)-4-Amino-5-oxopentanoate => 5-Aminolevulinate. 5-Aminolevulinate <=> (S)-4-Amino-5-oxopentanoate (R02272, EC 5.4.3.8). Catalysed by glutamate-1-semialdehyde 2,1-aminomutase: A8F97_13020.
(4) 5-Aminolevulinate => Porphobilinogen. 2 5-Aminolevulinate <=> Porphobilinogen + 2 H2O (R00036, EC 4.2.1.24). Catalysed by porphobilinogen synthase: A8F97_20250.
(5) Porphobilinogen => Hydroxymethylbilane. 4 Porphobilinogen + H2O <=> Hydroxymethylbilane + 4 Ammonia (R00084, EC 2.5.1.61). Catalysed by hydroxymethylbilane synthase: A8F97_20650.
(6) Hydroxymethylbilane => Uroporphyrinogen III. Hydroxymethylbilane <=> Uroporphyrinogen III + H2O (R03165, EC 4.2.1.75). Catalysed by uroporphyrinogen-III synthase: A8F97_20645.
(7) Uroporphyrinogen III => Coproporphyrinogen III. Uroporphyrinogen III <=> Coproporphyrinogen III + 4 CO2 (R03197, EC 4.1.1.37). Catalysed by uroporphyrinogen decarboxylase: A8F97_17260.
(8) Coproporphyrinogen III => Protoporphyrinogen IX. Coproporphyrinogen III + Oxygen <=> Protoporphyrinogen IX + 2 CO2 + 2 H2O (R03220, EC 1.3.3.3). Catalysed by coproporphyrinogen III oxidase: A8F97_13970. Alternatively: Coproporphyrinogen III + 2 S-Adenosyl-L-methionine <=> Protoporphyrinogen IX + 2 CO2 + 2 L-Methionine + 2 5'-Deoxyadenosine (R06895, EC 1.3.98.3). Catalysed by oxygen-independent coproporphyrinogen III oxidase: A8F97_11205, A8F97_18890.
(9) Protoporphyrinogen IX => Protoporphyrin. Protoporphyrinogen IX + 3 Quinone <=> Protoporphyrin + 3 Hydroquinone (R09489, EC 1.3.5.3). Catalysed by menaquinone-dependent protoporphyrinogen oxidase: A8F97_20300.
(10) Protoporphyrin => Heme. Protoporphyrin + Fe2+ <=> Heme + 2 H+ (R00310, EC 4.98.1.1). Catalysed by protoporphyrin/coproporphyrin ferrochelatase: A8F97_02500.

Reaction sequence 2:
(1) Malonyl-[acyl-carrier protein] => Malonyl-[acp] methyl ester. S-Adenosyl-L-methionine + Malonyl-[acyl-carrier protein] <=> S-Adenosyl-L-homocysteine + Malonyl-[acp] methyl ester (R09543, EC 2.1.1.197). Catalysed by malonyl-CoA O-methyltransferase: A8F97_03860.
(2) Malonyl-[acp] methyl ester => 3-Ketoglutaryl-[acp] methyl ester. Malonyl-[acp] methyl ester + Malonyl-[acyl-carrier protein] <=> 3-Ketoglutaryl-[acp] methyl ester + CO2 + Acyl-carrier protein (R10115, EC 2.3.1.179, 2.3.1.41). Catalysed by 3-oxoacyl-[acyl-carrier-protein] synthase I: A8F97_11470, A8F97_18550; 3-oxoacyl-[acyl-carrier-protein] synthase II: A8F97_04610, A8F97_18535.
(3) 3-Ketoglutaryl-[acp] methyl ester => 3-Hydroxyglutaryl-[acp] methyl ester. 3-Ketoglutaryl-[acp] methyl ester + NADPH + H+ <=> 3-Hydroxyglutaryl-[acp] methyl ester + NADP+ (R10116, EC 1.1.1.100). Catalysed by 3-oxoacyl-[acyl-carrier protein] reductase: A8F97_00100, fabG (A8F97_04600), A8F97_18540.
(4) 3-Hydroxyglutaryl-[acp] methyl ester => Enoylglutaryl-[acp] methyl ester. 3-Hydroxyglutaryl-[acp] methyl ester <=> Enoylglutaryl-[acp] methyl ester + H2O (R10117, EC 4.2.1.59). Catalysed by 3-hydroxyacyl-[acyl-carrier-protein] dehydratase: A8F97_01915.
(5) Enoylglutaryl-[acp] methyl ester => Glutaryl-[acp] methyl ester. Enoylglutaryl-[acp] methyl ester + NADPH + H+ <=> Glutaryl-[acp] methyl ester + NADP+ (R10118, EC 1.3.1.10). Catalysed by enoyl-[acyl-carrier protein] reductase I: A8F97_05585.
(6) Glutaryl-[acp] methyl ester => 3-Ketopimeloyl-[acp] methyl ester. Glutaryl-[acp] methyl ester + Malonyl-[acyl-carrier protein] <=> 3-Ketopimeloyl-[acp] methyl ester + CO2 + Acyl-carrier protein (R10119, EC 2.3.1.179, 2.3.1.41). Catalysed by 3-oxoacyl-[acyl-carrier-protein] synthase I: A8F97_11470, A8F97_18550; 3-oxoacyl-[acyl-carrier-protein] synthase II: A8F97_04610, A8F97_18535.
(7) 3-Ketopimeloyl-[acp] methyl ester => 3-Hydroxypimeloyl-[acp] methyl ester. 3-Ketopimeloyl-[acp] methyl ester + NADPH + H+ <=> 3-Hydroxypimeloyl-[acp] methyl ester + NADP+ (R10120, EC 1.1.1.100). Catalysed by 3-oxoacyl-[acyl-carrier protein] reductase: A8F97_00100, fabG, A8F97_18540.
(8) 3-Hydroxypimeloyl-[acp] methyl ester => Enoylpimeloyl-[acp] methyl ester. 3-Hydroxypimeloyl-[acp] methyl ester <=> Enoylpimeloyl-[acp] methyl ester + H2O (R10121, EC 4.2.1.59). Catalysed by 3-hydroxyacyl-[acyl-carrier-protein] dehydratase: A8F97_01915.
(9) Enoylpimeloyl-[acp] methyl ester => Pimeloyl-[acyl-carrier protein] methyl ester. Enoylpimeloyl-[acp] methyl ester + NADPH + H+ <=> Pimeloyl-[acyl-carrier protein] methyl ester + NADP+ (R10122, EC 1.3.1.10). Catalysed by enoyl-[acyl-carrier protein] reductase I: A8F97_05585.
(10) Pimeloyl-[acyl-carrier protein] methyl ester => Pimeloyl-[acyl-carrier protein]. Pimeloyl-[acyl-carrier protein] methyl ester + H2O <=> Pimeloyl-[acyl-carrier protein] + Methanol (R09725, EC 3.1.1.85). Catalysed by pimeloyl-[acyl-carrier protein] methyl ester esterase: A8F97_20900.

Reaction sequence 3:
(1) GTP => 2,5-Diamino-6-(5-phospho-D-ribosylamino)pyrimidin-4(3H)-one. GTP + 4 H2O <=> Formate + 2,5-Diamino-6-(5-phospho-D-ribosylamino)pyrimidin-4(3H)-one + 2 Orthophosphate (R00425, EC 3.5.4.25). Catalysed by GTP cyclohydrolase II: A8F97_05415.
(2) 2,5-Diamino-6-(5-phospho-D-ribosylamino)pyrimidin-4(3H)-one => 5-Amino-6-(5'-phosphoribosylamino)uracil. 2,5-Diamino-6-(5-phospho-D-ribosylamino)pyrimidin-4(3H)-one + H2O <=> 5-Amino-6-(5'-phosphoribosylamino)uracil + Ammonia (R03459, EC 3.5.4.26). Catalysed by diaminohydroxyphosphoribosylaminopyrimidine deaminase / 5-amino-6-(5-phosphoribosylamino)uracil reductase: A8F97_02225.
(3) 5-Amino-6-(5'-phosphoribosylamino)uracil => 5-Amino-6-(5'-phospho-D-ribitylamino)uracil. 5-Amino-6-(5'-phospho-D-ribitylamino)uracil + NADP+ <=> 5-Amino-6-(5'-phosphoribosylamino)uracil + NADPH + H+ (R03458, EC 1.1.1.193). Catalysed by diaminohydroxyphosphoribosylaminopyrimidine deaminase / 5-amino-6-(5-phosphoribosylamino)uracil reductase: A8F97_02225.
(4) 5-Amino-6-(5'-phospho-D-ribitylamino)uracil => 5-Amino-6-(1-D-ribitylamino)uracil. 5-Amino-6-(5'-phospho-D-ribitylamino)uracil + H2O <=> 5-Amino-6-(1-D-ribitylamino)uracil + Orthophosphate (R07280, EC 3.1.3.104). Catalysed by FMN hydrolase / 5-amino-6-(5-phospho-D-ribitylamino)uracil phosphatase: A8F97_20685.
(5) New starting compound: D-Ribulose 5-phosphate => L-3,4-Dihydroxybutan-2-one 4-phosphate. D-Ribulose 5-phosphate <=> L-3,4-Dihydroxybutan-2-one 4-phosphate + Formate (R07281, EC 4.1.99.12). Catalysed by 3,4-dihydroxy 2-butanone 4-phosphate synthase: A8F97_13845.
(6) 5-Amino-6-(1-D-ribitylamino)uracil + L-3,4-Dihydroxybutan-2-one 4-phosphate => 6,7-Dimethyl-8-(D-ribityl)lumazine. 5-Amino-6-(1-D-ribitylamino)uracil + L-3,4-Dihydroxybutan-2-one 4-phosphate <=> 6,7-Dimethyl-8-(D-ribityl)lumazine + 2 H2O + Orthophosphate (R04457, EC 2.5.1.78). Catalysed by 6,7-dimethyl-8-ribityllumazine synthase: A8F97_02230.
(7) 6,7-Dimethyl-8-(D-ribityl)lumazine => Riboflavin. 2 6,7-Dimethyl-8-(D-ribityl)lumazine <=> Riboflavin + 5-Amino-6-(1-D-ribitylamino)uracil (R00066, EC 2.5.1.9). Catalysed by riboflavin synthase: A8F97_05320.
(8) Riboflavin => FMN. ATP + Riboflavin <=> ADP + FMN (R00549, EC 2.7.1.26). Catalysed by riboflavin kinase / FMN adenylyltransferase: A8F97_22250.
(9) FMN => FAD. ATP + FMN <=> Diphosphate + FAD (R00161, EC 2.7.7.2). Catalysed by riboflavin kinase / FMN adenylyltransferase: A8F97_22250.

Reaction sequence 4:
(1) Chorismate <=> 4-Hydroxybenzoate. 4-Hydroxybenzoate + Pyruvate <=> Chorismate (R01302, EC 4.1.3.40). Catalysed by chorismate lyase: A8F97_15315.
(2) 4-Hydroxybenzoate + all-trans-Polyprenyl diphosphate => 4-Hydroxy-3-polyprenylbenzoate. all-trans-Polyprenyl diphosphate + 4-Hydroxybenzoate <=> 4-Hydroxy-3-polyprenylbenzoate + Diphosphate (R05000, EC 2.5.1.39). Catalysed by 4-hydroxybenzoate polyprenyltransferase: A8F97_15310.
(3) 4-Hydroxy-3-polyprenylbenzoate => 2-Polyprenylphenol. 2-Polyprenylphenol + CO2 <=> 4-Hydroxy-3-polyprenylbenzoate (R04985, EC 4.1.1.98). Catalysed by 4-hydroxy-3-polyprenylbenzoate decarboxylase: A8F97_20260; flavin prenyltransferase: A8F97_11400.
(4) 2-Polyprenylphenol => 2-Polyprenyl-6-hydroxyphenol. 2-Polyprenylphenol + NADPH + H+ + Oxygen <=> 2-Polyprenyl-6-hydroxyphenol + NADP+ + H2O (R08768, EC 1.14.13.240). Catalysed by 2-polyprenylphenol 6-hydroxylase: A8F97_15685.
(5) 2-Polyprenyl-6-hydroxyphenol => 2-Polyprenyl-6-methoxyphenol. 2-Polyprenyl-6-hydroxyphenol + S-Adenosyl-L-methionine <=> 2-Polyprenyl-6-methoxyphenol + S-Adenosyl-L-homocysteine (R08769, EC 2.1.1.222). Catalysed by 2-polyprenyl-6-hydroxyphenyl methylase / 3-demethylubiquinone-9 3-methyltransferase: A8F97_02590.
(6) 2-Polyprenyl-6-methoxyphenol => 2-Methoxy-6-all-trans-polyprenyl-1,4-benzoquinol. 2-Polyprenyl-6-methoxyphenol + Oxygen <=> 2-Methoxy-6-all-trans-polyprenyl-1,4-benzoquinol + H2O (R12658, EC 1.14.13.-). Catalysed by 2-octaprenyl-6-methoxyphenol hydroxylase: A8F97_15680.
(7) 2-Methoxy-6-all-trans-polyprenyl-1,4-benzoquinol => 5-Methoxy-2-methyl-3-(all-trans-polyprenyl)benzene-1,4-diol. S-Adenosyl-L-methionine + 2-Methoxy-6-all-trans-polyprenyl-1,4-benzoquinol <=> S-Adenosyl-L-homocysteine + 5-Methoxy-2-methyl-3-(all-trans-polyprenyl)benzene-1,4-diol (R09737, EC 2.1.1.201). Catalysed by demethylmenaquinone methyltransferase / 2-methoxy-6-polyprenyl-1,4-benzoquinol methylase: A8F97_20215.
(8) 5-Methoxy-2-methyl-3-(all-trans-polyprenyl)benzene-1,4-diol => 3-Demethylubiquinol. 5-Methoxy-2-methyl-3-(all-trans-polyprenyl)benzene-1,4-diol + Reduced acceptor + Oxygen <=> 3-Demethylubiquinol + Acceptor + H2O (R12067, EC 1.14.99.60). Catalysed by 3-demethoxyubiquinol 3-hydroxylase: ubiF (A8F97_02985).
(9) 3-Demethylubiquinol => Ubiquinol. S-Adenosyl-L-methionine + 3-Demethylubiquinol <=> S-Adenosyl-L-homocysteine + Ubiquinol (R12657, EC 2.1.1.64). Catalysed by 2-polyprenyl-6-hydroxyphenyl methylase / 3-demethylubiquinone-9 3-methyltransferase: A8F97_02590.

Reaction sequence 5 (genes listed for only part of it):
(1) GTP => Formamidopyrimidine nucleoside triphosphate. GTP + H2O <=> Formamidopyrimidine nucleoside triphosphate (R00428, EC 3.5.4.16). Catalysed by GTP cyclohydrolase IA: A8F97_09135.
(2) Formamidopyrimidine nucleoside triphosphate => 2,5-Diaminopyrimidine nucleoside triphosphate. Formamidopyrimidine nucleoside triphosphate + H2O <=> 2,5-Diaminopyrimidine nucleoside triphosphate + Formate (R05046, EC 3.5.4.16). Catalysed by GTP cyclohydrolase IA: A8F97_09135.
(3) 2,5-Diaminopyrimidine nucleoside triphosphate <=> 2,5-Diamino-6-(5'-triphosphoryl-3',4'-trihydroxy-2'-oxopentyl)-amino-4-oxopyrimidine (R05048, EC 3.5.4.16). Catalysed by GTP cyclohydrolase IA: A8F97_09135.
(4) 2,5-Diamino-6-(5'-triphosphoryl-3',4'-trihydroxy-2'-oxopentyl)-amino-4-oxopyrimidine => 7,8-Dihydroneopterin 3'-triphosphate. 7,8-Dihydroneopterin 3'-triphosphate + H2O <=> 2,5-Diamino-6-(5'-triphosphoryl-3',4'-trihydroxy-2'-oxopentyl)-amino-4-oxopyrimidine (R04639, EC 3.5.4.16). Catalysed by GTP cyclohydrolase IA: A8F97_09135.
(5) 7,8-Dihydroneopterin 3'-triphosphate => Dihydroneopterin phosphate. 7,8-Dihydroneopterin 3'-triphosphate + H2O <=> Dihydroneopterin phosphate + Diphosphate (R04638, EC 3.6.1.67). Catalysed by dihydroneopterin triphosphate diphosphatase: A8F97_08365.
(6) Dihydroneopterin phosphate => 7,8-Dihydroneopterin. Reaction R04621. No gene is listed for this step.
Alternative to steps 5-6: 7,8-Dihydroneopterin 3'-triphosphate => 7,8-Dihydroneopterin. 7,8-Dihydroneopterin 3'-triphosphate + 3 H2O <=> 7,8-Dihydroneopterin + 3 Orthophosphate (R04620, EC 3.1.3.1). Catalysed by alkaline phosphatase: A8F97_20915.
(7) 7,8-Dihydroneopterin => 6-(Hydroxymethyl)-7,8-dihydropterin. 7,8-Dihydroneopterin <=> Glycolaldehyde + 6-(Hydroxymethyl)-7,8-dihydropterin (R03504, EC 4.1.2.25). Catalysed by 7,8-dihydroneopterin aldolase/epimerase/oxygenase: A8F97_00785.
(8) 6-(Hydroxymethyl)-7,8-dihydropterin => 6-Hydroxymethyl-7,8-dihydropterin diphosphate. ATP + 6-(Hydroxymethyl)-7,8-dihydropterin <=> AMP + 6-Hydroxymethyl-7,8-dihydropterin diphosphate (R03503, EC 2.7.6.3). Catalysed by 2-amino-4-hydroxy-6-hydroxymethyldihydropteridine diphosphokinase: A8F97_13090.
(9) From the product of step 7: 6-(Hydroxymethyl)-7,8-dihydropterin => Dihydropteroate. 6-(Hydroxymethyl)-7,8-dihydropterin + 4-Aminobenzoate <=> Dihydropteroate + H2O (R03066, EC 2.5.1.15). Catalysed by dihydropteroate synthase: A8F97_14950.
(10) From the product of step 8: 6-Hydroxymethyl-7,8-dihydropterin diphosphate => Dihydropteroate. 6-Hydroxymethyl-7,8-dihydropterin diphosphate + 4-Aminobenzoate <=> Diphosphate + Dihydropteroate (R03067, EC 2.5.1.15). Catalysed by dihydropteroate synthase: A8F97_14950.
(11) Dihydropteroate => Dihydrofolate. ATP + Dihydropteroate + L-Glutamate <=> ADP + Orthophosphate + Dihydrofolate (R02237, EC 6.3.2.12, 6.3.2.17). Catalysed by dihydrofolate synthase / folylpolyglutamate synthase: A8F97_11420.
(12) Dihydrofolate <=> Tetrahydrofolate. Tetrahydrofolate + NAD+ <=> Dihydrofolate + NADH + H+ (R00936, EC 1.5.1.3). Catalysed by dihydrofolate reductase: folA (A8F97_22305). Alternatively: Tetrahydrofolate + NADP+ <=> Dihydrofolate + NADPH + H+ (R00939, EC 1.5.1.3). Catalysed by dihydrofolate reductase: folA.

Reaction sequence 6 (genes listed for only part of it):
(1) Sulfur-carrier protein => Adenylyl-[sulfur-carrier protein]. Sulfur-carrier protein + ATP <=> Adenylyl-[sulfur-carrier protein] + Diphosphate (R07459, EC 2.7.7.73). Catalysed by sulfur carrier protein ThiS adenylyltransferase: A8F97_17285.
(2) Adenylyl-[sulfur-carrier protein] => Thiocarboxy-[sulfur-carrier protein]. [Enzyme]-S-sulfanylcysteine + Adenylyl-[sulfur-carrier protein] + Reduced acceptor <=> AMP + Thiocarboxy-[sulfur-carrier protein] + [Enzyme]-cysteine + Acceptor (R07461, EC 2.8.1.4). Catalysed by tRNA uracil 4-sulfurtransferase: A8F97_02260.
(3) New starting compound: L-Tyrosine => Iminoglycine. L-Tyrosine + S-Adenosyl-L-methionine + Reduced acceptor <=> Iminoglycine + 4-Cresol + 5'-Deoxyadenosine + L-Methionine + Acceptor (R10246, EC 4.1.99.19). Catalysed by 2-iminoacetate synthase: A8F97_17300.
(4) 1-Deoxy-D-xylulose 5-phosphate + Iminoglycine + Thiocarboxy-[sulfur-carrier protein] => 2-[(2R,5Z)-2-Carboxy-4-methylthiazol-5(2H)-ylidene]ethyl phosphate. 1-Deoxy-D-xylulose 5-phosphate + Iminoglycine + Thiocarboxy-[sulfur-carrier protein] <=> 2-[(2R,5Z)-2-Carboxy-4-methylthiazol-5(2H)-ylidene]ethyl phosphate + Sulfur-carrier protein + 2 H2O (R10247, EC 2.8.1.10). Catalysed by thiazole synthase: A8F97_17295.
(5) 2-[(2R,5Z)-2-Carboxy-4-methylthiazol-5(2H)-ylidene]ethyl phosphate => 2-(2-Carboxy-4-methylthiazol-5-yl)ethyl phosphate. Reaction R09977. No gene is listed for this step.
(6) New starting compound: Aminoimidazole ribotide => 4-Amino-2-methyl-5-(phosphooxymethyl)pyrimidine. Aminoimidazole ribotide + S-Adenosyl-L-methionine <=> 4-Amino-2-methyl-5-(phosphooxymethyl)pyrimidine + 5'-Deoxyadenosine + L-Methionine + Formate + CO (R03472, EC 4.1.99.17). Catalysed by phosphomethylpyrimidine synthase: A8F97_17275.
(7) 4-Amino-2-methyl-5-(phosphooxymethyl)pyrimidine => 4-Amino-5-hydroxymethyl-2-methylpyrimidine diphosphate. ATP + 4-Amino-2-methyl-5-(phosphooxymethyl)pyrimidine <=> ADP + 4-Amino-5-hydroxymethyl-2-methylpyrimidine diphosphate (R04509, EC 2.7.4.7). Catalysed by hydroxymethylpyrimidine/phosphomethylpyrimidine kinase: A8F97_12365.
(8) 4-Amino-5-hydroxymethyl-2-methylpyrimidine diphosphate + 2-(2-Carboxy-4-methylthiazol-5-yl)ethyl phosphate => Thiamin monophosphate. 4-Amino-5-hydroxymethyl-2-methylpyrimidine diphosphate + 2-(2-Carboxy-4-methylthiazol-5-yl)ethyl phosphate <=> Thiamin monophosphate + Diphosphate + CO2 (R10712, EC 2.5.1.3). Catalysed by thiamine-phosphate pyrophosphorylase: A8F97_17280.
(9) Thiamin monophosphate => Thiamin diphosphate. ATP + Thiamin monophosphate <=> ADP + Thiamin diphosphate (R00617, EC 2.7.4.16). Catalysed by thiamine-monophosphate kinase: A8F97_02240.

Reaction sequence 7:
(1) L-Glutamyl-tRNA(Glu) => (S)-4-Amino-5-oxopentanoate. Reaction R04109 (A8F97_06595), as in step 2 of reaction sequence 1.
(2) (S)-4-Amino-5-oxopentanoate => 5-Aminolevulinate. Reaction R02272 (A8F97_13020), as in step 3 of reaction sequence 1.
(3) 5-Aminolevulinate => Porphobilinogen. Reaction R00036 (A8F97_20250), as in step 4 of reaction sequence 1.
(4) Porphobilinogen => Hydroxymethylbilane. Reaction R00084 (A8F97_20650), as in step 5 of reaction sequence 1.
(5) Hydroxymethylbilane => Uroporphyrinogen III. Reaction R03165 (A8F97_20645), as in step 6 of reaction sequence 1.
(6) Uroporphyrinogen III => Precorrin 2. 2 S-Adenosyl-L-methionine + Uroporphyrinogen III <=> 2 S-Adenosyl-L-homocysteine + Precorrin 2 (R03194, EC 2.1.1.107). Catalysed by uroporphyrin-III C-methyltransferase / precorrin-2 dehydrogenase / sirohydrochlorin ferrochelatase: A8F97_01005, A8F97_21235; uroporphyrin-III C-methyltransferase: A8F97_11045; uroporphyrin-III C-methyltransferase: A8F97_20640.
(7) Precorrin 2 => Sirohydrochlorin. Precorrin 2 + NAD+ <=> Sirohydrochlorin + NADH + H+ (R03947, EC 1.3.1.76). Catalysed by uroporphyrin-III C-methyltransferase / precorrin-2 dehydrogenase / sirohydrochlorin ferrochelatase: A8F97_01005, A8F97_21235.
(8) Sirohydrochlorin => Siroheme. Siroheme + 2 H+ <=> Fe2+ + Sirohydrochlorin (R02864, EC 4.99.1.4). Catalysed by uroporphyrin-III C-methyltransferase / precorrin-2 dehydrogenase / sirohydrochlorin ferrochelatase: A8F97_01005, A8F97_21235.

Reaction sequence 8:
(1) Chorismate <=> 4-Hydroxybenzoate. Reaction R01302 (A8F97_15315), as in step 1 of reaction sequence 4.
(2) 4-Hydroxybenzoate + all-trans-Polyprenyl diphosphate => 4-Hydroxy-3-polyprenylbenzoate. Reaction R05000 (A8F97_15310), as in step 2 of reaction sequence 4.
(3) 4-Hydroxy-3-polyprenylbenzoate => 2-Polyprenylphenol. Reaction R04985 (A8F97_20260, A8F97_11400), as in step 3 of reaction sequence 4.
(4) 2-Polyprenylphenol => 2-Polyprenyl-6-hydroxyphenol. 2-Polyprenylphenol + Prephenate + Acceptor <=> 2-Polyprenyl-6-hydroxyphenol + Phenylpyruvate + CO2 + Reduced acceptor (R13439, EC 1.97.1.15). Catalysed by 2-(all-trans-polyprenyl)phenol 6-hydroxylase (prephenate) UbiU: A8F97_14865; 2-(all-trans-polyprenyl)phenol 6-hydroxylase (prephenate) UbiV: A8F97_14870.
(5) 2-Polyprenyl-6-hydroxyphenol => 2-Polyprenyl-6-methoxyphenol. Reaction R08769 (A8F97_02590), as in step 5 of reaction sequence 4.
(6) 2-Polyprenyl-6-methoxyphenol => 2-Methoxy-6-all-trans-polyprenyl-1,4-benzoquinol. 2-Polyprenyl-6-methoxyphenol + Prephenate + Acceptor <=> 2-Methoxy-6-all-trans-polyprenyl-1,4-benzoquinol + Phenylpyruvate + CO2 + Reduced acceptor (R13440, EC 1.97.1.15). Catalysed by 2-(all-trans-polyprenyl)phenol 6-hydroxylase (prephenate) UbiU: A8F97_14865; 2-(all-trans-polyprenyl)phenol 6-hydroxylase (prephenate) UbiV: A8F97_14870.
(7) 2-Methoxy-6-all-trans-polyprenyl-1,4-benzoquinol => 5-Methoxy-2-methyl-3-(all-trans-polyprenyl)benzene-1,4-diol. Reaction R09737 (A8F97_20215), as in step 7 of reaction sequence 4.
(8) 5-Methoxy-2-methyl-3-(all-trans-polyprenyl)benzene-1,4-diol => 3-Demethylubiquinol. 5-Methoxy-2-methyl-3-(all-trans-polyprenyl)benzene-1,4-diol + Prephenate + Acceptor <=> 3-Demethylubiquinol + Phenylpyruvate + CO2 + Reduced acceptor (R13441, EC 1.97.1.15). Catalysed by 2-(all-trans-polyprenyl)phenol 6-hydroxylase (prephenate) UbiU: A8F97_14865; 2-(all-trans-polyprenyl)phenol 6-hydroxylase (prephenate) UbiV: A8F97_14870.
(9) 3-Demethylubiquinol => Ubiquinol. Reaction R12657 (A8F97_02590), as in step 9 of reaction sequence 4.

Reaction sequence 9:
(1) D-Erythrose 4-phosphate <=> 4-Phospho-D-erythronate. D-Erythrose 4-phosphate + NAD+ + H2O <=> 4-Phospho-D-erythronate + NADH + H+ (R01825, EC 1.2.1.72). Catalysed by D-erythrose 4-phosphate dehydrogenase: A8F97_22010.
(2) 4-Phospho-D-erythronate <=> 2-Oxo-3-hydroxy-4-phosphobutanoate. 4-Phospho-D-erythronate + NAD+ <=> 2-Oxo-3-hydroxy-4-phosphobutanoate + NADH + H+ (R04210, EC 1.1.1.290). Catalysed by erythronate-4-phosphate dehydrogenase: A8F97_11450.
(3) 2-Oxo-3-hydroxy-4-phosphobutanoate <=> O-Phospho-4-hydroxy-L-threonine. O-Phospho-4-hydroxy-L-threonine + 2-Oxoglutarate <=> 2-Oxo-3-hydroxy-4-phosphobutanoate + L-Glutamate (R05085, EC 2.6.1.52). Catalysed by phosphoserine aminotransferase: A8F97_08845.
(4) O-Phospho-4-hydroxy-L-threonine => 2-Amino-3-oxo-4-phosphonooxybutyrate. O-Phospho-4-hydroxy-L-threonine + NAD+ <=> 2-Amino-3-oxo-4-phosphonooxybutyrate + NADH + H+ (R05681, EC 1.1.1.262). Catalysed by 4-hydroxythreonine-4-phosphate dehydrogenase: A8F97_22330.
(5) 2-Amino-3-oxo-4-phosphonooxybutyrate => 3-Amino-2-oxopropyl phosphate. 2-Amino-3-oxo-4-phosphonooxybutyrate <=> 3-Amino-2-oxopropyl phosphate + CO2 (R07406, EC 1.1.1.262). Catalysed by 4-hydroxythreonine-4-phosphate dehydrogenase: A8F97_22330.

The pathway described above: Biosynthesis of cofactors - Pectobacterium parmentieri RNS 08-42-1A
KEGG pathway ppar01240
Class: Pathway map
